1249653.3 (emmamglass/PATHGENN): Biotin metabolism
Organism: Ehrlichia chaffeensis str. Liberty
6 reactions and 7 genes.
The model file names no subsystems; reactions are grouped by the subsystem or pathway that their identifiers have in BiGG, VMH, KEGG or MetaCyc, so a group may be only a fragment of its pathway.
The model names genes by KEGG entries, such as ech:ECH_0035. These are probably homologs, not this organism's own genes.

1. S-Adenosyl-L-Methionine:Malonyl-Coa O-Methyltransferase (rxn16385_c), EC 2.1.1.197
   Malonyl-CoA + S-Adenosyl-L-methionine ⇌ Malonyl-CoA methyl ester + S-Adenosyl-homocysteine  (cytosol)
   Genes: ech:ECH_0035 or psal:PSLF89_480

2. Biotin:CoA ligase (AMP-forming) (rxn00792_c), EC 6.2.1.11, 6.3.4.10, 6.3.4.11
   BIOT + ATP → Biotinyl-5-AMP + PPi  (cytosol)
   Genes: ech:ECH_0848

3. Biotinyl-5'-AMP:apo-[carboxylase] ligase (AMP-forming) (rxn06864_c), EC 6.3.4.10, 6.3.4.11, 6.3.4.15
   Apo-[carboxylase] + Biotinyl-5-AMP ⇌ Holo-[carboxylase] + AMP + 2 H+  (cytosol)
   Genes: ech:ECH_0848

4. 6-Carboxyhexanoyl-Coa:L-Alanine C-Carboxyhexanoyltransferase (Decarboxylating) (rxn02297_c), EC 2.3.1.47
   L-Alanine + Pimeloyl-CoA + H+ ⇌ 8-Amino-7-oxononanoate + CoA + CO2  (cytosol)
   Genes: ech:ECH_0950

5. 7,8-diaminonanoate transaminase (rxn27779_c), EC 2.6.1.62
   8-Amino-7-oxononanoate + S-Adenosyl-L-methionine ⇌ 7-8-Diaminononanoate + S-Adenosyl-4-methylthio-2-oxobutanoate  (cytosol)
   Genes: ech:ECH_0666

6. 7,8-Diaminononanoate:carbon-dioxide cyclo-ligase (rxn27785_c), EC 6.3.3.3
   ATP + CO2 + 7-8-Diaminononanoate → Dethiobiotin + ADP + Phosphate + 3 H+  (cytosol)
   Genes: sgl:SG1466 or ech:ECH_1110

Genes: ech:ECH_0666, sgl:SG1466, ech:ECH_1110, ech:ECH_0035, psal:PSLF89_480, ech:ECH_0848, ech:ECH_0950